Fatty acid oxidation in Helicobacter pylori GAM115Ai
Subsystem of AGORA2 Helicobacter pylori GAM115Ai, a genome-scale metabolic model of Helicobacter pylori GAM115Ai, version 2.01. It holds 9 reactions and 7 genes.
Reactions are grouped by the subsystem they have in other AGORA2 strains.

reaction | equation | compartment | EC | gene rule | PMID
acetyl-CoA C-acyltransferase (butanoyl-CoA) (r) | Acetyl-CoA + Butanoyl-CoA ⇌ 3-Oxohexanoyl-CoA + CoA | cytoplasm | 2.3.1.16 | HMPREF1397_RS09055 or WP_025452997.1 or HMPREF1397_RS09055 | -
acetyl-CoA C-acyltransferase (hexanoyl-CoA) (r) | Acetyl-CoA + Hexanoyl-CoA (n-C6:0CoA) ⇌ 3-Oxooctanoyl-CoA + CoA | cytoplasm | 2.3.1.16 | HMPREF1397_RS09055 | -
acetyl-CoA C-acyltransferase (octanoyl-CoA) (r) | Acetyl-CoA + Octanoyl-CoA (n-C8:0CoA) ⇌ 3-Oxodecanoyl-CoA + CoA | cytoplasm | 2.3.1.16 | HMPREF1397_RS09055 | -
acetyl-CoA C-acyltransferase (decanoyl-CoA) (r) | Acetyl-CoA + Decanoyl-CoA (n-C10:0CoA) ⇌ 3-Oxododecanoyl-CoA + CoA | cytoplasm | 2.3.1.16 | HMPREF1397_RS09055 | -
acetyl-CoA C-acyltransferase (dodecanoyl-CoA) (r) | Acetyl-CoA + Dodecanoyl-CoA (n-C12:0CoA) ⇌ 3-Oxotetradecanoyl-CoA + CoA | cytoplasm | 2.3.1.16 | HMPREF1397_RS09055 | -
acetyl-CoA C-acyltransferase (tetradecanoyl-CoA) (r) | Acetyl-CoA + Tetradecanoyl-CoA (n-C14:0CoA) ⇌ 3-oxopalmitoyl-CoA(4-) + CoA | cytoplasm | 2.3.1.16 | HMPREF1397_RS09055 | -
O-Acylcarnitine acylhydrolase | H2O + O-Acylcarnitine ⇌ R total + L-Carnitine + H+ | cytoplasm | - | WP_001933004.1 | -
Acetyl Coenzyme A Acp Transacylase | acyl carrier protein + Acetyl-CoA ⇌ Acetyl-ACP + CoA | cytoplasm | 2.3.1.38 | HMPREF1397_RS07450 and HMPREF1397_RS09555 | -
Palmitoyl-CoA:retinol O-acyltransferase | O2 + Palmitoyl-CoA (n-C16:0CoA) + All-trans-Retinol → Retinyl Palmitate + CoA + H2O | cytoplasm | - | HMPREF1397_RS03270 or WP_025452887.1 | -

Genes: HMPREF1397_RS09055, WP_025452997.1, WP_001933004.1, HMPREF1397_RS07450, HMPREF1397_RS09555, HMPREF1397_RS03270, WP_025452887.1